# beta-Alanine Metabolism (SMP0426581)

Organism: Acinetobacter baumannii AB307-0294
Category: Metabolite Pathway / Metabolic
Propagated by homology from SMP0000915

## Description
Beta-Alanine metabolism starts as a product of aspartate metabolism. Aspartate is decarboxylated by aspartate 1-decarboxylase, releasing carbon dioxide and beta-alanine. Beta-Alanine is then metabolized through a pantothenate synthease resulting in pantothenic acid. Pantothenic acid then undergoes phosphorylation through an ATP-driven pantothenate kinase, resulting in D-4-phosphopantothenate. Pantothenate, vitamin B5, is a precursor for synthesis of 4'-phosphopantetheine moiety of coenzyme A and acyl carrier protein. Plants and microorganisms can synthesize pantothenate de novo, but animals must obtain it from diet. Enzymes of beta-alanine metabolism are targets for anti-microbial drugs.